Peptide metabolism in Lactococcus lactis subsp cremoris SK11
Subsystem of AGORA2 Lactococcus lactis subsp cremoris SK11, a genome-scale metabolic model of Lactococcus lactis subsp cremoris SK11, version 2.01. It holds 18 reactions and 2 genes.
Reactions are grouped by the subsystem they have in other AGORA2 strains.

1. Hydrolysis of L-alanyl-L-aspartate, EC 3.4.11.23
   L-alanyl-L-aspartate + Water <=> L-alanine + L-aspartate  (cytoplasm)
   Genes: LACR_RS03050 or LACR_RS03450

2. Hydrolysis of L-alanyl-L-glutamine, EC 3.4.11.23
   L-alanyl-L-glutamine + Water <=> L-alanine + L-glutamine  (cytoplasm)
   Genes: LACR_RS03050 or LACR_RS03450

3. Hydrolysis of L-alanyl-L-glutamate, EC 3.4.11.23
   L-alanyl-L-glutamate + Water <=> L-alanine + L-glutamate  (cytoplasm)
   Genes: LACR_RS03050 or LACR_RS03450

4. Hydrolysis of L-alanylglycine, EC 3.4.11.23
   L-alanylglycine + Water <=> L-alanine + Glycine  (cytoplasm)
   Genes: LACR_RS03050 or LACR_RS03450

5. Hydrolysis of L-alanyl-L-histidine, EC 3.4.11.23
   L-alanyl-L-histidine + Water <=> L-alanine + L-histidine  (cytoplasm)
   Genes: LACR_RS03050 or LACR_RS03450

6. Hydrolysis of L-alanyl-L-leucine, EC 3.4.11.23
   L-alanyl-L-leucine + Water <=> L-alanine + L-leucine  (cytoplasm)
   Genes: LACR_RS03050 or LACR_RS03450

7. Hydrolysis of L-alanyl-L-threonine, EC 3.4.11.23
   L-alanyl-L-threonine + Water <=> L-alanine + L-threonine  (cytoplasm)
   Genes: LACR_RS03050 or LACR_RS03450

8. Hydrolysis of L-methionyl-L-alanine, EC 3.4.11.23
   Water + L-methionyl-L-alanine <=> L-alanine + L-methionine  (cytoplasm)
   Genes: LACR_RS03050 or LACR_RS03450

9. Hydrolysis of Glycyl-L-methionine, EC 3.4.11.23
   Glycyl-L-methionine + Water <=> Glycine + L-methionine  (cytoplasm)
   Genes: LACR_RS03050 or LACR_RS03450

10. Hydrolysis of Glycyl-L-asparagine, EC 3.4.11.23
   Glycyl-L-asparagine + Water <=> L-asparagine + Glycine  (cytoplasm)
   Genes: LACR_RS03050 or LACR_RS03450

11. Hydrolysis of Glycyl-L-aspartate, EC 3.4.11.23
   Glycyl-L-aspartate + Water <=> L-aspartate + Glycine  (cytoplasm)
   Genes: LACR_RS03050 or LACR_RS03450

12. Hydrolysis of Glycyl-L-glutamine, EC 3.4.11.23
   Glycyl-L-glutamine + Water <=> L-glutamine + Glycine  (cytoplasm)
   Genes: LACR_RS03050 or LACR_RS03450

13. Hydrolysis of Glycyl-L-glutamate, EC 3.4.11.23
   Glycyl-L-glutamate + Water <=> L-glutamate + Glycine  (cytoplasm)
   Genes: LACR_RS03050 or LACR_RS03450

14. Hydrolysis of Glycylleucine, EC 3.4.11.2
   Glycylleucine + Water <=> Glycine + L-leucine  (cytoplasm)
   Genes: LACR_RS03050 or LACR_RS03450

15. Hydrolysis of Glycylphenylalanine, EC 3.4.11.2
   Glycylphenylalanine + Water <=> Glycine + L-phenylalanine  (cytoplasm)
   Genes: LACR_RS03050 or LACR_RS03450

16. Hydrolysis of Prolylglycine, EC 3.4.13.18
   Glycylproline + Water <=> Glycine + L-proline  (cytoplasm)
   Genes: LACR_RS03050 or LACR_RS03450

17. Hydrolysis of Glycyl-L-tyrosine, EC 3.4.11.23
   Glycyl-L-tyrosine + Water <=> Glycine + L-tyrosine  (cytoplasm)
   Genes: LACR_RS03050 or LACR_RS03450

18. Gly-Cys aminopeptidase
   Gly-Cys + Water => L-cysteine + Glycine  (cytoplasm)
   Genes: LACR_RS03050 or LACR_RS03450